Metabolic pathways - Microvirga thermotolerans (part 6 of 8)
KEGG pathway mico01100
Organism: Microvirga thermotolerans (Prokaryotes > Bacteria > Alphaproteobacteria > Microvirga)
The steps and any description are KEGG's general ones. This genome's genes are matched to them by orthology.

Further reactions
- (4R)-4-Hydroxy-2-oxoglutarate <=> L-erythro-4-Hydroxyglutamate. L-erythro-4-Hydroxyglutamate + 2-Oxoglutarate <=> (4R)-4-Hydroxy-2-oxoglutarate + L-Glutamate (R05052, EC 2.6.1.1). Catalysed by aspartate aminotransferase: GDR74_13955.
- L-erythro-4-Hydroxyglutamate <=> L-1-Pyrroline-3-hydroxy-5-carboxylate. L-1-Pyrroline-3-hydroxy-5-carboxylate + NAD+ + 2 H2O <=> L-erythro-4-Hydroxyglutamate + NADH + H+ (R04444, EC 1.2.1.88). Catalysed by RHH-type transcriptional regulator, proline utilization regulon repressor / proline dehydrogenase / delta 1-pyrroline-5-carboxylate dehydrogenase: putA.
- L-erythro-4-Hydroxyglutamate <=> L-1-Pyrroline-3-hydroxy-5-carboxylate. L-1-Pyrroline-3-hydroxy-5-carboxylate + NADP+ + 2 H2O <=> L-erythro-4-Hydroxyglutamate + NADPH + H+ (R04445, EC 1.2.1.88). Catalysed by RHH-type transcriptional regulator, proline utilization regulon repressor / proline dehydrogenase / delta 1-pyrroline-5-carboxylate dehydrogenase: putA.
- L-erythro-4-Hydroxyglutamate <=> L-4-Hydroxyglutamate semialdehyde. L-erythro-4-Hydroxyglutamate + NADH + H+ <=> L-4-Hydroxyglutamate semialdehyde + NAD+ + H2O (R05051, EC 1.2.1.88). Catalysed by RHH-type transcriptional regulator, proline utilization regulon repressor / proline dehydrogenase / delta 1-pyrroline-5-carboxylate dehydrogenase: putA.
- (4R)-4-Hydroxy-2-oxoglutarate <=> L-erythro-4-Hydroxyglutamate. D-Aspartate + (4R)-4-Hydroxy-2-oxoglutarate <=> Oxaloacetate + L-erythro-4-Hydroxyglutamate (R05053, EC 2.6.1.21). Catalysed by D-alanine transaminase: GDR74_14805.
- Glyoxylate <=> Glycolate. Glycolate + Acceptor <=> Glyoxylate + Reduced acceptor (R00476, EC 1.1.99.14). Catalysed by glycolate dehydrogenase FAD-linked subunit: GDR74_05310; glycolate dehydrogenase FAD-binding subunit: glcE; glycolate dehydrogenase iron-sulfur subunit: glcF.
- Pyridoxine <=> Pyridoxine phosphate. ATP + Pyridoxine <=> ADP + Pyridoxine phosphate (R01909, EC 2.7.1.35). Catalysed by pyridoxine kinase: pdxY (GDR74_07245).
- Glycine <=> L-Threonine. L-Threonine <=> Glycine + Acetaldehyde (R00751, EC 4.1.2.48). Catalysed by threonine aldolase: GDR74_03810.
- Acetate <=> Acetyl adenylate. ATP + Acetate <=> Diphosphate + Acetyl adenylate (R00316, EC 6.2.1.1). Catalysed by acetyl-CoA synthetase: acs.
- Acetyl adenylate <=> Acetyl-CoA. Acetyl adenylate + CoA <=> AMP + Acetyl-CoA (R00236, EC 6.2.1.1). Catalysed by acetyl-CoA synthetase: acs.
- Acetaldehyde <=> Acetate. Acetaldehyde + NAD+ + H2O <=> Acetate + NADH + H+ (R00710, EC 1.2.1.3). Catalysed by aldehyde dehydrogenase (NAD+): GDR74_08010.
- alpha-D-Ribose 1,2-cyclic phosphate 5-phosphate <=> D-Ribose 1,5-bisphosphate. alpha-D-Ribose 1,2-cyclic phosphate 5-phosphate + H2O <=> D-Ribose 1,5-bisphosphate (R10205, EC 3.1.4.55). Catalysed by phosphoribosyl 1,2-cyclic phosphate phosphodiesterase: GDR74_09610.
- Pyruvate <=> (R)-Lactate. (R)-Lactate + 2 Ferricytochrome c <=> Pyruvate + 2 Ferrocytochrome c + 2 H+ (R00197, EC 1.1.2.4). Catalysed by D-lactate dehydrogenase (cytochrome): GDR74_07100.
- Acetyl phosphate <=> Acetate. Acetyl phosphate + H2O <=> Acetate + Orthophosphate (R00317, EC 3.6.1.7). Catalysed by acylphosphatase: GDR74_11360.
- Pyruvate <=> Acetyl-CoA. Pyruvate + CoA + NAD+ <=> Acetyl-CoA + CO2 + NADH + H+ (R00209, EC 1.2.1.104). Catalysed by pyruvate dehydrogenase E1 component subunit alpha: pdhA (GDR74_09485); pyruvate dehydrogenase E1 component subunit beta: GDR74_09490; pyruvate dehydrogenase E1 component: GDR74_11035; dihydrolipoyl dehydrogenase: GDR74_02555, lpdA; pyruvate dehydrogenase E2 component (dihydrolipoyllysine-residue acetyltransferase): GDR74_09500.
- Pyruvate <=> L-Cysteine. L-Cysteine + H2O <=> Hydrogen sulfide + Pyruvate + Ammonia (R00782, EC 4.4.1.13). Catalysed by cysteine-S-conjugate beta-lyase: metC.
- L-Cystine <=> Thiocysteine. L-Cystine + H2O <=> Pyruvate + Ammonia + Thiocysteine (R02408, EC 4.4.1.13). Catalysed by cysteine-S-conjugate beta-lyase: metC.
- L-Cysteate <=> 3-Sulfopyruvate. L-Cysteate + 2-Oxoglutarate <=> 3-Sulfopyruvate + L-Glutamate (R02433, EC 2.6.1.1). Catalysed by aspartate aminotransferase: GDR74_13955.
- Pyruvate <=> D-Alanine. D-Alanine + 2-Oxoglutarate <=> Pyruvate + D-Glutamate (R01148, EC 2.6.1.21). Catalysed by D-alanine transaminase: GDR74_14805.
- D-Alanine <=> D-Alanyl-D-alanine. ATP + 2 D-Alanine <=> ADP + Orthophosphate + D-Alanyl-D-alanine (R01150, EC 6.3.2.4). Catalysed by D-alanine-D-alanine ligase: GDR74_13345, GDR74_17070.
- Pyruvate <=> D-Alanine. D-Amino acid + Pyruvate <=> 2-Oxo acid + D-Alanine (R01344, EC 2.6.1.21). Catalysed by D-alanine transaminase: GDR74_14805.
- Pyruvate <=> Mercaptopyruvate. Mercaptopyruvate + Thioredoxin <=> Hydrogen sulfide + Pyruvate + Thioredoxin disulfide (R03105, EC 2.8.1.2). Catalysed by thiosulfate/3-mercaptopyruvate sulfurtransferase: sseA (GDR74_10915).
- 3-Sulfinylpyruvate <=> 3-Sulfino-L-alanine. 3-Sulfino-L-alanine + 2-Oxoglutarate <=> 3-Sulfinylpyruvate + L-Glutamate (R02619, EC 2.6.1.1). Catalysed by aspartate aminotransferase: GDR74_13955.
- L-Cysteine + [Enzyme]-cysteine <=> [Enzyme]-S-sulfanylcysteine. [Enzyme]-cysteine + L-Cysteine <=> [Enzyme]-S-sulfanylcysteine + L-Alanine (R07460, EC 2.8.1.7). Catalysed by cysteine desulfurase: GDR74_09060.
- Mercaptopyruvate <=> L-Cysteine. L-Cysteine + 2-Oxoglutarate <=> Mercaptopyruvate + Glutamate (R00896, EC 2.6.1.1). Catalysed by aspartate aminotransferase: GDR74_13955.
- Phosphoenolpyruvate <=> Pyruvate. Nucleoside triphosphate + Pyruvate <=> NDP + Phosphoenolpyruvate (R02320, EC 2.7.1.40). Catalysed by pyruvate kinase: pyk.
- Glyoxylate <=> Glycolate. Glycolate + NAD+ <=> Glyoxylate + NADH + H+ (R00717, EC 1.1.1.26). Catalysed by glyoxylate reductase: GDR74_01020.
- 2-Oxoglutarate <=> Succinyl-CoA. 2-Oxoglutarate + CoA + NAD+ <=> Succinyl-CoA + CO2 + NADH + H+ (R08549, EC 1.2.1.105). Catalysed by 2-oxoglutarate dehydrogenase E1 component: GDR74_02545; dihydrolipoyl dehydrogenase: GDR74_02555, lpdA; 2-oxoglutarate dehydrogenase E2 component (dihydrolipoamide succinyltransferase): odhB.
- D-Glutamate <=> D-Glutamine. D-Glutamine + H2O <=> D-Glutamate + Ammonia (R01579, EC 3.5.1.2). Catalysed by phosphoribosylformylglycinamidine synthase subunit PurQ / glutaminase: purQ.
- Succinate semialdehyde <=> 2,4-Dihydroxyhept-2-enedioate. Succinate semialdehyde + Pyruvate <=> 2,4-Dihydroxyhept-2-enedioate (R01647, EC 4.1.2.52). Catalysed by 4-hydroxy-2-oxoheptanedioate aldolase: GDR74_00295, GDR74_03495.
- 2-Hydroxy-6-oxoocta-2,4,7-trienoate <=> 3-Vinylcatechol. 3-Vinylcatechol + Oxygen <=> 2-Hydroxy-6-oxoocta-2,4,7-trienoate (R05404, EC 1.13.11.2). Catalysed by catechol 2,3-dioxygenase: GDR74_04685.
- 2-Methylpropanoyl-CoA <=> 2-Methylprop-2-enoyl-CoA. 2-Methylpropanoyl-CoA + Acceptor <=> 2-Methylprop-2-enoyl-CoA + Reduced acceptor (R02661, EC 1.3.8.1, 1.3.8.7). Catalysed by butyryl-CoA dehydrogenase: GDR74_07540; acyl-CoA dehydrogenase: GDR74_09790.
- 2-Methylprop-2-enoyl-CoA <=> (S)-3-Hydroxyisobutyryl-CoA. 2-Methylprop-2-enoyl-CoA + H2O <=> (S)-3-Hydroxyisobutyryl-CoA (R04224, EC 4.2.1.17). Catalysed by enoyl-CoA hydratase: GDR74_18045; 3-hydroxyacyl-CoA dehydrogenase / enoyl-CoA hydratase / 3-hydroxybutyryl-CoA epimerase: GDR74_04650.
- (S)-3-Hydroxyisobutyrate <=> (S)-Methylmalonate semialdehyde. (S)-3-Hydroxyisobutyrate + NAD+ <=> (S)-Methylmalonate semialdehyde + NADH + H+ (R05066, EC 1.1.1.31). Catalysed by 3-hydroxyisobutyrate dehydrogenase: mmsB (GDR74_02890), GDR74_12865.
- (S)-Methylmalonate semialdehyde <=> Propanoyl-CoA. (S)-Methylmalonate semialdehyde + CoA + NAD+ <=> Propanoyl-CoA + CO2 + NADH + H+ (R00935, EC 1.2.1.27). Catalysed by malonate-semialdehyde dehydrogenase (acetylating) / methylmalonate-semialdehyde dehydrogenase: mmsA.
- (S)-Methylmalonate semialdehyde <=> Methylmalonate. (S)-Methylmalonate semialdehyde + NAD+ + H2O <=> Methylmalonate + NADH + H+ (R03869, EC 1.2.1.3). Catalysed by aldehyde dehydrogenase (NAD+): GDR74_08010.
- (S)-Methylmalonate semialdehyde <=> L-3-Aminoisobutanoate. L-Alanine + (S)-Methylmalonate semialdehyde <=> Pyruvate + L-3-Aminoisobutanoate (R04187, EC 2.6.1.18). Catalysed by beta-alanine--pyruvate transaminase: GDR74_05455.
- (S)-Methylmalonate semialdehyde <=> L-3-Aminoisobutanoate. L-3-Aminoisobutanoate + 2-Oxoglutarate <=> (S)-Methylmalonate semialdehyde + L-Glutamate (R04188, EC 2.6.1.22). Catalysed by 4-aminobutyrate aminotransferase / (S)-3-amino-2-methylpropionate transaminase / 5-aminovalerate transaminase: gabT.
- 2-Methylpropanoyl-CoA <=> [Dihydrolipoyllysine-residue (2-methylpropanoyl)transferase] S-(2-methylpropanoyl)dihydrolipoyllysine. 2-Methylpropanoyl-CoA + Enzyme N6-(dihydrolipoyl)lysine <=> CoA + [Dihydrolipoyllysine-residue (2-methylpropanoyl)transferase] S-(2-methylpropanoyl)dihydrolipoyllysine (R02662, EC 2.3.1.168). Catalysed by 2-oxoisovalerate dehydrogenase E2 component (dihydrolipoyl transacylase): GDR74_15410.
- D-Phenylalanine <=> Phenylpyruvate. D-Phenylalanine + H2O + Quinone <=> Phenylpyruvate + Ammonia + Hydroquinone (R01374, EC 1.4.5.1). Catalysed by D-amino-acid dehydrogenase: GDR74_07405.
- Phenylpyruvate <=> 2-Hydroxyphenylacetate. Phenylpyruvate + Oxygen <=> 2-Hydroxyphenylacetate + CO2 (R01372, EC 1.13.11.27). Catalysed by 4-hydroxyphenylpyruvate dioxygenase: hppD.
- D-Phenylalanine <=> Phenylpyruvate. D-Phenylalanine + 2-Oxoglutarate <=> Phenylpyruvate + D-Glutamate (R01582, EC 2.6.1.21). Catalysed by D-alanine transaminase: GDR74_14805.
- 2-Phenylacetamide <=> Phenylacetic acid. 2-Phenylacetamide + H2O <=> Phenylacetic acid + Ammonia (R02540, EC 3.5.1.4). Catalysed by amidase: GDR74_03010.
- 3-Fumarylpyruvate <=> Fumarate + Pyruvate. 3-Fumarylpyruvate + H2O <=> Fumarate + Pyruvate (R01085, EC 3.7.1.20). Catalysed by fumarylpyruvate hydrolase: GDR74_14390.
- Mandelonitrile <=> Prunasin. Prunasin + H2O <=> Mandelonitrile + D-Glucose (R02558, EC 3.2.1.21). Catalysed by beta-glucosidase: GDR74_15680, GDR74_17455; beta-glucosidase: GDR74_09620.
- Prunasin <=> Amygdalin. Prunasin + D-Glucose <=> Amygdalin + H2O (R02985, EC 3.2.1.21). Catalysed by beta-glucosidase: GDR74_15680, GDR74_17455; beta-glucosidase: GDR74_09620.
- Quercetin <=> Isoquercitrin. Isoquercitrin + H2O <=> Quercetin + beta-D-Glucose (R13065, EC 3.2.1.21). Catalysed by beta-glucosidase: GDR74_15680, GDR74_17455; beta-glucosidase: GDR74_09620.
- Itaconate <=> Itaconyl-CoA. ATP + Itaconate + CoA <=> ADP + Orthophosphate + Itaconyl-CoA (R02404, EC 6.2.1.5). Catalysed by succinyl-CoA synthetase alpha subunit: sucD; succinyl-CoA synthetase beta subunit: sucC.
- Glycerone phosphate <=> Methylglyoxal. Glycerone phosphate <=> Methylglyoxal + Orthophosphate (R01016, EC 4.2.3.3). Catalysed by methylglyoxal synthase: GDR74_15745.
- 2-Deoxy-5-keto-D-gluconic acid 6-phosphate <=> 2-Deoxy-5-keto-D-gluconic acid. 2-Deoxy-5-keto-D-gluconic acid + ATP <=> 2-Deoxy-5-keto-D-gluconic acid 6-phosphate + ADP (R05661, EC 2.7.1.92). Catalysed by 5-dehydro-2-deoxygluconokinase: iolC (GDR74_02770).
- D-Ribulose 5-phosphate <=> D-Ribulose. ATP + D-Ribulose <=> ADP + D-Ribulose 5-phosphate (R01526, EC 2.7.1.16). Catalysed by L-ribulokinase: GDR74_13715.
- GTP <=> GMP. GTP + H2O <=> GMP + Diphosphate (R00426, EC 3.6.1.9). Catalysed by nucleoside triphosphate diphosphatase: mazG.
- GTP <=> Guanosine 3'-diphosphate 5'-triphosphate. ATP + GTP <=> AMP + Guanosine 3'-diphosphate 5'-triphosphate (R00429, EC 2.7.6.5). Catalysed by GTP diphosphokinase / guanosine-3',5'-bis(diphosphate) 3'-diphosphatase: GDR74_08130.
- Guanosine 3'-diphosphate 5'-triphosphate <=> Guanosine 3',5'-bis(diphosphate). Guanosine 3'-diphosphate 5'-triphosphate + H2O <=> Guanosine 3',5'-bis(diphosphate) + Orthophosphate (R03409, EC 3.6.1.11, 3.6.1.40). Catalysed by exopolyphosphatase / guanosine-5'-triphosphate,3'-diphosphate pyrophosphatase: ppx (GDR74_08515), GDR74_10595.
- Guanosine 3',5'-bis(diphosphate) <=> GDP. Guanosine 3',5'-bis(diphosphate) + H2O <=> GDP + Diphosphate (R00336, EC 3.1.7.2). Catalysed by GTP diphosphokinase / guanosine-3',5'-bis(diphosphate) 3'-diphosphatase: GDR74_08130.
- GDP <=> GTP. GTP + Pyruvate <=> GDP + Phosphoenolpyruvate (R00430, EC 2.7.1.40). Catalysed by pyruvate kinase: pyk.
- GTP <=> 3',5'-Cyclic GMP. GTP <=> 3',5'-Cyclic GMP + Diphosphate (R00434, EC 4.6.1.1). Catalysed by adenylate cyclase: GDR74_00765, GDR74_01625, GDR74_02180, GDR74_02445, GDR74_04840, GDR74_05395, GDR74_13795.
- Guanine <=> GMP. GMP + Diphosphate <=> Guanine + 5-Phospho-alpha-D-ribose 1-diphosphate (R01229, EC 2.4.2.22, 2.4.2.8). Catalysed by hypoxanthine phosphoribosyltransferase: hpt (GDR74_17280); xanthine phosphoribosyltransferase: GDR74_12365.
- Xanthine <=> Xanthosine 5'-phosphate. Xanthosine 5'-phosphate + Diphosphate <=> Xanthine + 5-Phospho-alpha-D-ribose 1-diphosphate (R02142, EC 2.4.2.22, 2.4.2.8). Catalysed by hypoxanthine phosphoribosyltransferase: hpt; xanthine phosphoribosyltransferase: GDR74_12365.
- Xanthosine 5'-phosphate <=> Xanthosine. Xanthosine 5'-phosphate + H2O <=> Xanthosine + Orthophosphate (R02719, EC 3.1.3.5). Catalysed by 5'/3'-nucleotidase: surE; 5'-nucleotidase / UDP-sugar diphosphatase: GDR74_03750.
- Xanthosine <=> Xanthine. Xanthosine + Orthophosphate <=> Xanthine + alpha-D-Ribose 1-phosphate (R02297, EC 2.4.2.1). Catalysed by purine-nucleoside phosphorylase: GDR74_15185.
- dGTP <=> dGMP. dGTP + H2O <=> dGMP + Diphosphate (R01855, EC 3.6.1.-). Catalysed by XTP/dITP diphosphohydrolase: GDR74_15975.
- dGTP <=> Deoxyguanosine. dGTP + H2O <=> Deoxyguanosine + Triphosphate (R01856, EC 3.1.5.1). Catalysed by dGTPase: GDR74_08600, dgt (GDR74_12215).
- Deoxyguanosine <=> dGMP. dGMP + H2O <=> Deoxyguanosine + Orthophosphate (R01968, EC 3.1.3.5, 3.1.3.89). Catalysed by 5'/3'-nucleotidase: surE; 5'-nucleotidase: GDR74_06320; 5'-nucleotidase / UDP-sugar diphosphatase: GDR74_03750.
- Deoxyguanosine <=> Guanine. Deoxyguanosine + Orthophosphate <=> Guanine + 2-Deoxy-D-ribose 1-phosphate (R01969, EC 2.4.2.1). Catalysed by purine-nucleoside phosphorylase: GDR74_15185.
- Dihydrofolate <=> Folate. Dihydrofolate + NAD+ <=> Folate + NADH + H+ (R02235, EC 1.5.1.3). Catalysed by dihydrofolate reductase: GDR74_07155.
- Folate <=> Tetrahydrofolate. Tetrahydrofolate + 2 NAD+ <=> Folate + 2 NADH + 2 H+ (R00937, EC 1.5.1.3). Catalysed by dihydrofolate reductase: GDR74_07155.
- Tetrahydrofolate <=> 10-Formyltetrahydrofolate. 10-Formyltetrahydrofolate + H2O <=> Formate + Tetrahydrofolate (R00944, EC 3.5.1.10). Catalysed by formyltetrahydrofolate deformylase: purU (GDR74_12580).
- Folinic acid <=> 5,10-Methenyltetrahydrofolate. ATP + Folinic acid + H+ <=> ADP + Orthophosphate + 5,10-Methenyltetrahydrofolate (R02301, EC 6.3.3.2). Catalysed by 5-formyltetrahydrofolate cyclo-ligase: GDR74_04095.
- Tetrahydrofolate <=> 10-Formyltetrahydrofolate. L-Methionyl-tRNA + 10-Formyltetrahydrofolate <=> Tetrahydrofolate + N-Formylmethionyl-tRNA (R03940, EC 2.1.2.9). Catalysed by methionyl-tRNA formyltransferase: GDR74_12410, GDR74_14995.
- Tetrahydrofolate <=> 5,10-Methenyltetrahydrofolate. 5'-Phosphoribosylglycinamide + 5,10-Methenyltetrahydrofolate + H2O <=> 5'-Phosphoribosyl-N-formylglycinamide + Tetrahydrofolate (R04326, EC 2.1.2.2). Catalysed by phosphoribosylglycinamide formyltransferase 1: GDR74_08500.
- Folate <=> Tetrahydrofolate. Tetrahydrofolate + 2 NADP+ <=> Folate + 2 NADPH + 2 H+ (R00940, EC 1.5.1.3). Catalysed by dihydrofolate reductase: GDR74_07155.
- Dihydrofolate <=> Folate. Dihydrofolate + NADP+ <=> Folate + NADPH + H+ (R02236, EC 1.5.1.3). Catalysed by dihydrofolate reductase: GDR74_07155.
- L-Methionine <=> Methanethiol. O-Acetyl-L-homoserine + Methanethiol <=> L-Methionine + Acetate (R00651, EC 2.5.1.49). Catalysed by O-acetylhomoserine (thiol)-lyase: GDR74_10020.
- Thiosulfate <=> Sulfite. Thiosulfate + Cyanide ion <=> Sulfite + Thiocyanate (R01931, EC 2.8.1.1). Catalysed by thiosulfate/3-mercaptopyruvate sulfurtransferase: sseA.
- AMP <=> Adenine. AMP + H2O <=> Adenine + D-Ribose 5-phosphate (R00182, EC 3.2.2.4). Catalysed by AMP nucleosidase: GDR74_13475.
- Adenosine <=> Adenine. Adenosine + Orthophosphate <=> Adenine + alpha-D-Ribose 1-phosphate (R01561, EC 2.4.2.1). Catalysed by purine-nucleoside phosphorylase: GDR74_15185; purine-nucleoside/S-methyl-5'-thioadenosine phosphorylase / adenosine deaminase: pgeF.
- AMP <=> Adenine. AMP + Diphosphate <=> Adenine + 5-Phospho-alpha-D-ribose 1-diphosphate (R00190, EC 2.4.2.7). Catalysed by adenine phosphoribosyltransferase: GDR74_14275.
- ATP <=> AMP. ATP + H2O <=> AMP + Diphosphate (R00087, EC 3.6.1.9). Catalysed by nucleoside triphosphate diphosphatase: mazG.
- ATP <=> 3',5'-Cyclic AMP. ATP <=> 3',5'-Cyclic AMP + Diphosphate (R00089, EC 4.6.1.1). Catalysed by adenylate cyclase: GDR74_00765, GDR74_01625, GDR74_02180, GDR74_02445, GDR74_04840, GDR74_05395, GDR74_13795.
- dATP <=> dADP. dATP + Pyruvate <=> dADP + Phosphoenolpyruvate (R01138, EC 2.7.1.40). Catalysed by pyruvate kinase: pyk.
- dADP <=> dAMP. ATP + dAMP <=> ADP + dADP (R01547, EC 2.7.4.3). Catalysed by adenylate kinase: GDR74_11485.
- dAMP <=> Deoxyadenosine. dAMP + H2O <=> Deoxyadenosine + Orthophosphate (R02088, EC 3.1.3.5, 3.1.3.89). Catalysed by 5'/3'-nucleotidase: surE; 5'-nucleotidase: GDR74_06320; 5'-nucleotidase / UDP-sugar diphosphatase: GDR74_03750.
- Deoxyadenosine <=> Adenine. Deoxyadenosine + Orthophosphate <=> Adenine + 2-Deoxy-D-ribose 1-phosphate (R02557, EC 2.4.2.1). Catalysed by purine-nucleoside phosphorylase: GDR74_15185.
- L-Methionine <=> Methanethiol. L-Methionine + H2O <=> Methanethiol + Ammonia + 2-Oxobutanoate (R00654, EC 4.4.1.11). Catalysed by methionine-gamma-lyase: GDR74_07940.
- L-Methionine <=> L-Methionine S-oxide. L-Methionine + Thioredoxin disulfide + H2O <=> L-Methionine S-oxide + Thioredoxin (R02025, EC 1.8.4.14). Catalysed by L-methionine (R)-S-oxide reductase: GDR74_04835.
- Cob(I)yrinate a,c diamide <=> Adenosyl cobyrinate a,c diamide. Cob(I)yrinate a,c diamide + ATP <=> Adenosyl cobyrinate a,c diamide + Triphosphate (R05220, EC 2.5.1.17). Catalysed by cob(I)alamin adenosyltransferase: GDR74_03415.
- 1-(5'-Phosphoribosyl)-5-amino-4-imidazolecarboxamide <=> 5-Amino-4-imidazolecarboxyamide. 1-(5'-Phosphoribosyl)-5-amino-4-imidazolecarboxamide + Diphosphate <=> 5-Amino-4-imidazolecarboxyamide + 5-Phospho-alpha-D-ribose 1-diphosphate (R04378, EC 2.4.2.7). Catalysed by adenine phosphoribosyltransferase: GDR74_14275.
- Hypoxanthine <=> Adenine. Adenine + H2O <=> Hypoxanthine + Ammonia (R01244, EC 3.5.4.2). Catalysed by adenine deaminase: ade (GDR74_14435).
- Hypoxanthine <=> Deoxyinosine. Deoxyinosine + Orthophosphate <=> Hypoxanthine + 2-Deoxy-D-ribose 1-phosphate (R02748, EC 2.4.2.1). Catalysed by purine-nucleoside phosphorylase: GDR74_15185.
- IMP <=> Hypoxanthine. IMP + Diphosphate <=> Hypoxanthine + 5-Phospho-alpha-D-ribose 1-diphosphate (R01132, EC 2.4.2.8). Catalysed by hypoxanthine phosphoribosyltransferase: hpt.
- Dimethylallyl diphosphate <=> tRNA containing 6-isopentenyladenosine. Dimethylallyl diphosphate + tRNA adenine <=> Diphosphate + tRNA containing 6-isopentenyladenosine (R01122, EC 2.5.1.75). Catalysed by tRNA dimethylallyltransferase: miaA (GDR74_07185).
- 3-Methyl-2-oxobutanoic acid <=> [Dihydrolipoyllysine-residue (2-methylpropanoyl)transferase] S-(2-methylpropanoyl)dihydrolipoyllysine. 3-Methyl-2-oxobutanoic acid + Enzyme N6-(lipoyl)lysine <=> [Dihydrolipoyllysine-residue (2-methylpropanoyl)transferase] S-(2-methylpropanoyl)dihydrolipoyllysine + CO2 (R01701, EC 1.2.4.4). Catalysed by 2-oxoisovalerate dehydrogenase E1 component subunit alpha: GDR74_15420; 2-oxoisovalerate dehydrogenase E1 component subunit beta: GDR74_15415.
- 2-Oxobutanoate <=> 2-(alpha-Hydroxypropyl)thiamine diphosphate. 2-Oxobutanoate + Thiamin diphosphate <=> 2-(alpha-Hydroxypropyl)thiamine diphosphate + CO2 (R10996, EC 1.2.4.4). Catalysed by 2-oxoisovalerate dehydrogenase E1 component subunit alpha: GDR74_15420; 2-oxoisovalerate dehydrogenase E1 component subunit beta: GDR74_15415.
- 2-(alpha-Hydroxypropyl)thiamine diphosphate <=> Enzyme N6-(S-propyldihydrolipoyl)lysine. 2-(alpha-Hydroxypropyl)thiamine diphosphate + Enzyme N6-(lipoyl)lysine <=> Enzyme N6-(S-propyldihydrolipoyl)lysine + Thiamin diphosphate (R10997, EC 1.2.4.4). Catalysed by 2-oxoisovalerate dehydrogenase E1 component subunit alpha: GDR74_15420; 2-oxoisovalerate dehydrogenase E1 component subunit beta: GDR74_15415.
- (S)-3-Methyl-2-oxopentanoic acid <=> [Dihydrolipoyllysine-residue (2-methylpropanoyl)transferase] S-(2-methylbutanoyl)dihydrolipoyllysine. (S)-3-Methyl-2-oxopentanoic acid + Enzyme N6-(lipoyl)lysine <=> [Dihydrolipoyllysine-residue (2-methylpropanoyl)transferase] S-(2-methylbutanoyl)dihydrolipoyllysine + CO2 (R04225, EC 1.2.4.4). Catalysed by 2-oxoisovalerate dehydrogenase E1 component subunit alpha: GDR74_15420; 2-oxoisovalerate dehydrogenase E1 component subunit beta: GDR74_15415.
- (S)-2-Methylbutanoyl-CoA <=> [Dihydrolipoyllysine-residue (2-methylpropanoyl)transferase] S-(2-methylbutanoyl)dihydrolipoyllysine. (S)-2-Methylbutanoyl-CoA + Enzyme N6-(dihydrolipoyl)lysine <=> CoA + [Dihydrolipoyllysine-residue (2-methylpropanoyl)transferase] S-(2-methylbutanoyl)dihydrolipoyllysine (R03174, EC 2.3.1.168). Catalysed by 2-oxoisovalerate dehydrogenase E2 component (dihydrolipoyl transacylase): GDR74_15410.
- D-Fructose <=> D-Fructose 6-phosphate. ATP + D-Fructose <=> ADP + D-Fructose 6-phosphate (R00760, EC 2.7.1.4). Catalysed by fructokinase: GDR74_11205.
- D-Fructose 1-phosphate <=> Glycerone phosphate. D-Fructose 1-phosphate <=> Glycerone phosphate + D-Glyceraldehyde (R02568, EC 4.1.2.13). Catalysed by fructose-bisphosphate aldolase, class I: GDR74_11950; fructose-bisphosphate aldolase, class II: GDR74_04055.
- D-Mannose <=> D-Mannose 6-phosphate. Protein N(pi)-phospho-L-histidine + D-Mannose <=> Protein histidine + D-Mannose 6-phosphate (R02630, EC 2.7.1.191). Catalysed by mannose PTS system EIIA component: GDR74_17855.
- alpha-D-Glucose <=> beta-D-Glucose (R01602, EC 5.1.3.3). Catalysed by aldose 1-epimerase: GDR74_03020, GDR74_14495.
- beta-D-Glucose <=> beta-D-Glucose 6-phosphate. ATP + beta-D-Glucose <=> ADP + beta-D-Glucose 6-phosphate (R01600, EC 2.7.1.2). Catalysed by glucokinase: GDR74_15675, GDR74_16930.
- alpha-D-Glucose <=> Dextrin. Dextrin + H2O <=> D-Glucose + Dextrin (R01791, EC 3.2.1.3). Catalysed by glucoamylase: GDR74_15690.
- CTP <=> CMP. CTP + H2O <=> CMP + Diphosphate (R00515, EC 3.6.1.9, 3.6.1.-). Catalysed by nucleoside triphosphate diphosphatase: mazG; nucleoside triphosphate pyrophosphatase: GDR74_01330, GDR74_12705.
- CMP <=> Cytidine. CMP + H2O <=> Cytidine + Orthophosphate (R00511, EC 3.1.3.5). Catalysed by 5'/3'-nucleotidase: surE; 5'-nucleotidase / UDP-sugar diphosphatase: GDR74_03750.
- Cytidine <=> Uridine. Cytidine + H2O <=> Uridine + Ammonia (R01878, EC 3.5.4.5). Catalysed by cytidine deaminase: GDR74_15190.
- CDP <=> CMP. ATP + CMP <=> ADP + CDP (R00512, EC 2.7.4.25). Catalysed by CMP/dCMP kinase: GDR74_15735.
- dCTP <=> dUTP. dCTP + H2O <=> dUTP + Ammonia (R02325, EC 3.5.4.13). Catalysed by dCTP deaminase: GDR74_04430.
- dUDP <=> dUMP. ATP + dUMP <=> ADP + dUDP (R02098, EC 2.7.4.9). Catalysed by dTMP kinase: GDR74_09635.
- L-Lysine <=> (3S)-3,6-Diaminohexanoate (R00461, EC 5.4.3.2). Catalysed by lysine 2,3-aminomutase: GDR74_10615.
- D-Lysine <=> 6-Amino-2-oxohexanoate. D-Lysine + 2-Oxo acid <=> 6-Amino-2-oxohexanoate + D-Amino acid (R02851, EC 2.6.1.21). Catalysed by D-alanine transaminase: GDR74_14805.
- L-Serine <=> 5,10-Methylenetetrahydromethanopterin. L-Serine + 5,6,7,8-Tetrahydromethanopterin <=> 5,10-Methylenetetrahydromethanopterin + Glycine + H2O (R09099, EC 2.1.2.1). Catalysed by glycine hydroxymethyltransferase: GDR74_10360.
- N-Acetyl-D-glucosamine <=> N-Acetyl-alpha-D-glucosamine 1-phosphate. N-Acetyl-D-glucosamine + ATP <=> N-Acetyl-alpha-D-glucosamine 1-phosphate + ADP (R08968, EC 2.7.1.162, 2.7.1.-). Catalysed by N-acetylmuramate 1-kinase: tsaE.
- Chitobiose <=> N-Acetyl-D-glucosamine. Chitobiose + H2O <=> 2 N-Acetyl-D-glucosamine (R00022, EC 3.2.1.52). Catalysed by beta-N-acetylhexosaminidase: nagZ (GDR74_08615).
- Uroporphyrinogen I <=> Coproporphyrinogen I. Uroporphyrinogen I <=> Coproporphyrinogen I + 4 CO2 (R04972, EC 4.1.1.37). Catalysed by uroporphyrinogen decarboxylase: GDR74_01340.
- Heme <=> Heme O. Heme + H2O + trans,trans-Farnesyl diphosphate <=> Heme O + Diphosphate (R07411, EC 2.5.1.141). Catalysed by heme o synthase: GDR74_05950.
- Heme O <=> Heme A. Heme O + H2O + 2 Acceptor <=> Heme A + 2 Reduced acceptor (R07412, EC 1.17.99.9). Catalysed by heme a synthase: GDR74_10035.
- Hydroxyproline <=> L-1-Pyrroline-3-hydroxy-5-carboxylate. Hydroxyproline + NAD+ <=> L-1-Pyrroline-3-hydroxy-5-carboxylate + NADH + H+ (R03291, EC 1.5.1.2). Catalysed by pyrroline-5-carboxylate reductase: GDR74_14135.
- Hydroxyproline <=> L-1-Pyrroline-3-hydroxy-5-carboxylate. Hydroxyproline + NADP+ <=> L-1-Pyrroline-3-hydroxy-5-carboxylate + NADPH + H+ (R03293, EC 1.5.1.2). Catalysed by pyrroline-5-carboxylate reductase: GDR74_14135.
- alpha-D-Ribose 1-phosphate <=> D-Ribose 5-phosphate (R01057, EC 5.4.2.2, 5.4.2.7). Catalysed by phosphoglucomutase: GDR74_11210; phosphopentomutase: GDR74_15130.
- UMP <=> UTP. UTP + H2O <=> UMP + Diphosphate (R00662, EC 3.6.1.9, 3.6.1.-). Catalysed by nucleoside triphosphate diphosphatase: mazG; nucleoside triphosphate pyrophosphatase: GDR74_01330, GDR74_12705.
- UMP <=> Uridine. UMP + H2O <=> Uridine + Orthophosphate (R00963, EC 3.1.3.5). Catalysed by 5'/3'-nucleotidase: surE; 5'-nucleotidase / UDP-sugar diphosphatase: GDR74_03750.
- UMP <=> Uracil. UMP + Diphosphate <=> Uracil + 5-Phospho-alpha-D-ribose 1-diphosphate (R00966, EC 2.4.2.9). Catalysed by uracil phosphoribosyltransferase: GDR74_15145.
- Thiamin diphosphate <=> Thiamin triphosphate. Thiamin diphosphate + ADP <=> Thiamin triphosphate + AMP (R11319, EC 2.7.4.3). Catalysed by adenylate kinase: GDR74_11485.
- Inositol 1-phosphate <=> myo-Inositol. Inositol 1-phosphate + H2O <=> myo-Inositol + Orthophosphate (R01185, EC 3.1.3.25). Catalysed by myo-inositol-1(or 4)-monophosphatase: GDR74_04040, GDR74_04765, GDR74_05600.
- myo-Inositol <=> 2,4,6/3,5-Pentahydroxycyclohexanone. myo-Inositol + NAD+ <=> 2,4,6/3,5-Pentahydroxycyclohexanone + NADH + H+ (R01183, EC 1.1.1.18). Catalysed by myo-inositol 2-dehydrogenase / D-chiro-inositol 1-dehydrogenase: iolG (GDR74_02765).
- 2,4,6/3,5-Pentahydroxycyclohexanone <=> 3D-3,5/4-Trihydroxycyclohexane-1,2-dione. 2,4,6/3,5-Pentahydroxycyclohexanone <=> 3D-3,5/4-Trihydroxycyclohexane-1,2-dione + H2O (R02782, EC 4.2.1.44). Catalysed by inosose dehydratase: iolE (GDR74_02780).
- 3D-3,5/4-Trihydroxycyclohexane-1,2-dione <=> 5-Deoxy-D-glucuronate. 3D-3,5/4-Trihydroxycyclohexane-1,2-dione + H2O <=> 5-Deoxy-D-glucuronate (R08603, EC 3.7.1.22). Catalysed by 3D-(3,5/4)-trihydroxycyclohexane-1,2-dione acylhydrolase (decyclizing): iolD (GDR74_02775).
- 5-Deoxy-D-glucuronate <=> 2-Deoxy-5-keto-D-gluconic acid (R08503, EC 5.3.1.30). Catalysed by 5-deoxy-glucuronate isomerase: iolB (GDR74_02785).
- 4-Hydroxybenzoate <=> 3,4-Dihydroxybenzoate. 4-Hydroxybenzoate + Oxygen + NADPH + H+ <=> 3,4-Dihydroxybenzoate + NADP+ + H2O (R01298, EC 1.14.13.2). Catalysed by p-hydroxybenzoate 3-monooxygenase: pobA (GDR74_12505).
- 2-Polyprenyl-6-methoxyphenol <=> 2-Polyprenyl-6-methoxy-1,4-benzoquinone. 2-Polyprenyl-6-methoxyphenol + Oxygen <=> 2-Polyprenyl-6-methoxy-1,4-benzoquinone + H2O (R08773, EC 1.14.13.-). Catalysed by 2-octaprenyl-6-methoxyphenol hydroxylase: GDR74_01520, GDR74_09695.
